One subsystem of 328814.0 (lanl/friendlyNets), a genome-scale metabolic model of Alistipes shahii: 4 reactions and 11 genes.
The model file names no subsystems; reactions are grouped by the subsystem or pathway that their identifiers have in BiGG, VMH, KEGG or MetaCyc, so a group may be only a fragment of its pathway.

- H2CO3 + ATP + Pyruvate → ADP + Phosphate + Oxaloacetate + H+ in the cytosol. Pyruvate:carbon-dioxide ligase (ADP-forming) (EC 6.4.1.1), encoded by WP_022062075.1.
- L-Malate + NAD ⇌ NADH + Oxaloacetate + H+ in the cytosol. (S)-malate:NAD+ oxidoreductase (EC 1.1.1.299, 1.1.1.37), encoded by WP_022061667.1 or WP_149887190.1.
- L-Malate ⇌ H2O + Fumarate in the cytosol. (S)-malate hydro-lyase (fumarate-forming) (EC 4.2.1.2), encoded by WP_149886995.1 or WP_193560004.1.
- CoA + 2-Oxoglutarate + 2 Oxidizedferredoxin → CO2 + H+ + Succinyl-CoA + 2 Reducedferredoxin in the cytosol. 2-oxoglutarate:ferredoxin oxidoreductase (decarboxylating) (EC 1.2.7.3), encoded by WP_015546221.1 or WP_149887806.1 or WP_044053912.1 or WP_015546222.1 or WP_044053912.1 or WP_015546220.1 or WP_015546223.1.

Genes: WP_022062075.1, WP_022061667.1, WP_149887190.1, WP_149886995.1, WP_193560004.1, WP_015546221.1, WP_149887806.1, WP_044053912.1, WP_015546222.1, WP_015546220.1, WP_015546223.1

Subsystem: Citrate cycle (TCA cycle)